A KEGG organism pathway
Organism: Plasmodium falciparum HB3 (Eukaryotes > Protists > Alveolates > Apicomplexans)
Projected from a reference pathway through KEGG orthologs, so not all of it need apply to this organism.

Reactions:
- 3-Hydroxypropionyl-CoA => 3-Hydroxypropanoate. 3-Hydroxypropanoate + CoA <=> 3-Hydroxypropionyl-CoA + H2O (R03158, EC 3.1.2.4). Catalysed by 3-hydroxyisobutyryl-CoA hydrolase: PFHG_02270.
- Propanoyl-CoA <=> Propionyladenylate. Propionyladenylate + CoA <=> AMP + Propanoyl-CoA (R00926, EC 6.2.1.1). Catalysed by acetyl-CoA synthetase: PFHG_00631.
- Propionyladenylate <=> Propanoate. ATP + Propanoate <=> Diphosphate + Propionyladenylate (R01354, EC 6.2.1.1). Catalysed by acetyl-CoA synthetase: PFHG_00631.
- Thiamin diphosphate + 2-Oxobutanoate => 2-(alpha-Hydroxypropyl)thiamine diphosphate. 2-Oxobutanoate + Thiamin diphosphate <=> 2-(alpha-Hydroxypropyl)thiamine diphosphate + CO2 (R10996, EC 1.2.4.4). Catalysed by 2-oxoisovalerate dehydrogenase E1 component subunit alpha: PFHG_02354; 2-oxoisovalerate dehydrogenase E1 component subunit beta: PFHG_02753.
- 2-(alpha-Hydroxypropyl)thiamine diphosphate + Enzyme N6-(lipoyl)lysine <=> Enzyme N6-(S-propyldihydrolipoyl)lysine + Thiamin diphosphate (R10997, EC 1.2.4.4). Catalysed by 2-oxoisovalerate dehydrogenase E1 component subunit alpha: PFHG_02354; 2-oxoisovalerate dehydrogenase E1 component subunit beta: PFHG_02753.
- Enzyme N6-(S-propyldihydrolipoyl)lysine => Enzyme N6-(dihydrolipoyl)lysine + Propanoyl-CoA. Propanoyl-CoA + Enzyme N6-(dihydrolipoyl)lysine <=> CoA + Enzyme N6-(S-propyldihydrolipoyl)lysine (R10998, EC 2.3.1.168). Catalysed by 2-oxoisovalerate dehydrogenase E2 component (dihydrolipoyl transacylase): PFHG_01039.
- Enzyme N6-(dihydrolipoyl)lysine => Enzyme N6-(lipoyl)lysine. Enzyme N6-(dihydrolipoyl)lysine + NAD+ <=> Enzyme N6-(lipoyl)lysine + NADH + H+ (R07618, EC 1.8.1.4). Catalysed by dihydrolipoyl dehydrogenase: PFHG_01031.
- Acetyl-CoA => Malonyl-CoA. ATP + Acetyl-CoA + HCO3- <=> ADP + Orthophosphate + Malonyl-CoA (R00742, EC 6.4.1.2). Catalysed by acetyl-CoA carboxylase / biotin carboxylase 1: PFHG_00044.
- Succinate <=> Succinyl-CoA. GTP + Succinate + CoA <=> GDP + Orthophosphate + Succinyl-CoA (R00432, EC 6.2.1.4). Catalysed by succinyl-CoA synthetase alpha subunit: PFHG_04701; succinyl-CoA synthetase beta subunit: PFHG_00507.

This pathway is Propanoate metabolism - Plasmodium falciparum HB3.
KEGG pathway pfh00640
Class: Metabolism > Carbohydrate metabolism
